B_longum_subsp_infantis (cdanielmachado/carveme_paper), a genome-scale metabolic model of an organism or community that the file does not name: subsystems with one or two reactions
The model file names no subsystems; reactions are grouped by the subsystem or pathway that their identifiers have in BiGG, VMH, KEGG or MetaCyc, so a group may be only a fragment of its pathway.

PHAs Metabolism
- (R)-3-Hydroxyhexanoyl-[acyl-carrier protein] + CoA <-> Acyl carrier protein + (R)-Hydroxyhexanoyl-CoA in the cytosol. 3 Hydroxyacyl ACPCoA Transacylase, no gene assigned.
- 3-Oxohexanoyl-CoA + H+ + NADPH <-> NADP+ + (R)-Hydroxyhexanoyl-CoA in the cytosol. 3R  3 Hydroxyacyl CoANADP oxidoreductase (EC 1.1.1.36), no gene assigned.

Aminosugars metabolism
- N-Acetyl-D-glucosamine 6-phosphate <-> N-Acetyl-D-glucosamine 1-phosphate in the cytosol. Phosphoacetylglucosamine mutase (EC 5.4.2.3), encoded by BAJ69686_1.

Carbohydrate Metabolism
- (S)-2-Acetolactate + H+ -> CO2 + R Acetoin in the cytosol. Acetolactate decarboxylase (EC 4.1.1.5), encoded by BAJ69889_1.

Alternate Carbon, Butanediol Metabolism
- CoA + NAD+ + R Acetoin -> Acetaldehyde + Acetyl-CoA + H+ + NADH in the cytosol. Acetoin dehydrogenase, no gene assigned.

Pyruvate Met
- Acetyl phosphate + H2O -> Acetate + H+ + Phosphate in the cytosol. Acylphosphatase (2) (EC 3.6.1.7), encoded by BAJ68430_1.

Nucleotide Metabolism
- AMP + Inorganic triphosphate <-> ADP + Diphosphate in the cytosol. Adenylate kinase (Inorganic triphosphate) (EC 2.7.4.3), encoded by BAJ69866_1.
- ATP + Ammonium + UTP -> ADP + CTP + 2 H+ + Phosphate in the cytosol. CTP synthase  NH3 (EC 6.3.4.2), encoded by BAJ69232_1.

Nucleotides
- DAMP + DATP <-> 2 DADP in the cytosol. Adenylate kinase (d form), encoded by BAJ69866_1.

Coenzymes and prosthetic groups
- 5-amino-1-(5-phospho-D-ribosyl)imidazole + H2O -> 4-Amino-5-hydroxymethyl-2-methylpyrimidine + Glycolaldehyde + 0.5 O2 + Phosphate in the cytosol. 4 amino 5 hydroxymethyl 2 methylpyrimidine synthetase, encoded by BAJ68402_1.

Purine metabolism (De novo)
- 5-amino-1-(5-phospho-D-ribosyl)imidazole + ATP + CO2 + H2O -> 5-amino-1-(5-phospho-D-ribosyl)imidazole-4-carboxylate + ADP + 2 H+ + Phosphate in the cytosol. Phosphoribosylaminoimidazole carboxylase  ATP dependent, encoded by BAJ69631_1 and BAJ69632_1.

Glycerolipid metabolism
- D-Glyceraldehyde + H+ + NADPH -> Glycerol + NADP+ in the cytosol. Alcohol dehydrogenase  glycerol  NADP (EC 1.1.1.72), encoded by BAJ67974_1 or BAJ69481_1.
- D-Glyceraldehyde + H2O + NAD+ -> (R)-Glycerate + 2 H+ + NADH in the cytosol. D-Glyceraldehyde dehydrogenase (EC 1.2.1.3), encoded by BAJ69611_1.

Redox Metabolism
- Formaldehyde + H2O + NAD+ -> Formate + 2 H+ + NADH in the cytosol. Aldehyde dehydrogenase  formaldehyde  NAD (EC 1.2.1.46), encoded by BAJ69562_1.

Starch metabolism
- 199 H2O + Amylose (n=300 repeat units, alpha-1,4-glc) -> 100 D-Glucose + 100 Maltose in the extracellular space. Amylose hydrolysis by alpha-1,4-amylase, encoded by BAJ67880_1.

Starch and sucrose metabolism
- H2O + Cellobiose -> 2 D-Glucose in the cytosol. Beta-glucosidase (EC 3.2.1.74), encoded by BAJ68223_1.
- H2O + Maltose -> 2 D-Glucose in the cytosol. Alpha glucosidase (EC 3.2.1.20), encoded by BAJ67734_1 or BAJ67880_1 or BAJ70103_1.

Glycerolipid Synthesis
- H2O + CDP-Diacylglycerol Hp specific -> CMP + 2 H+ + Phosphatidic acid Hp specific in the cytosol. CDAPPA HP (EC 3.6.1.26), no gene assigned.
- CTP + H+ + Phosphatidic acid Hp specific <-> Diphosphate + CDP-Diacylglycerol Hp specific in the cytosol. DASYN HP (EC 2.7.7.41), encoded by BAJ68672_1.

Cellulose Metabolism
- 2 H2O + Cellulose (n=6 repeating units) -> 3 Cellobiose in the cytosol. Celluase, no gene assigned.

Pyrimidine metabolism
- DCMP + H+ + H2O <-> DUMP + Ammonium in the cytosol. DCMP deaminase (EC 3.5.4.12), no gene assigned.
- CTP + H+ + H2O -> Ammonium + UTP in the cytosol. DCTP deaminase (EC 3.5.4.13), encoded by BAJ70113_1.

Secondary transporters
- 2-Dehydro-3-deoxy-D-gluconate [extracellular space] + H+ [extracellular space] <-> 2-Dehydro-3-deoxy-D-gluconate [cytosol] + H+ [cytosol]. 2-dehydro-3-deoxy-D-gluconate transport via proton symport, reversible, no gene assigned.
- H+ [extracellular space] + D-Sorbitol [extracellular space] -> H+ [cytosol] + D-Sorbitol [cytosol]. D sorbitol transport in via proton symport, no gene assigned.

Purine metabolism
- ATP + Deoxyguanosine -> ADP + DGMP + H+ in the cytosol. Deoxyguanosine kinase (EC 2.7.1.113, 2.7.1.145, 2.7.1.74), no gene assigned.
- Guanosine + H2O -> Guanine + D-Ribose in the cytosol. Gnnuc (EC 3.2.2.8), encoded by BAJ67975_1.

Folate biosynthesis
- Dihydroneopterin -> Glycolaldehyde + 2 Amino 4 hydroxy 6 hydroxymethyl 7 8 dihydropteridine in the cytosol. Dihydroneopterin aldolase, encoded by BAJ68150_1.
- Chorismate + Ammonium -> 4-amino-4-deoxychorismate + H2O in the cytosol. PABB (EC 2.6.1.85), no gene assigned.

Riboflavin metabolism
- GTP + 3 H2O -> Formate + 2 H+ + Diphosphate + 2 5 Diamino 6 hydroxy 4 5 phosphoribosylamino pyrimidine in the cytosol. GTP cyclohydrolase II, encoded by BAJ67989_1.
- H+ + H2O + 2 5 Diamino 6 hydroxy 4 5 phosphoribosylamino pyrimidine -> 5-Amino-6-(5'-phosphoribosylamino)uracil + Ammonium in the cytosol. Diaminohydroxyphosphoribosylaminopyrimidine deaminase, encoded by BAJ67987_1.

Fatty Acid Degradation
- ATP + CoA + Tetradecanoate (n-C14:0) -> AMP + Diphosphate + Tetradecanoyl-CoA (n-C14:0CoA) in the cytosol. Fatty acid  CoA ligase  tetradecanoate, no gene assigned.
- ATP + CoA + Octadecanoate (n-C18:0) -> AMP + Diphosphate + Stearyl CoA n C180CoA in the cytosol. Fatty acid  CoA ligase  octadecanoate (EC 6.2.1.3), no gene assigned.

Fatty acid activation
- ATP + CoA + Hexadecanoate (n-C16:0) -> AMP + Palmitoyl-CoA (n-C16:0CoA) + Diphosphate in the cytosol. Fatty acid  CoA ligase  hexadecanoate (EC 6.2.1.3), encoded by BAJ68030_1 or BAJ69217_1.
- ATP + CoA + Octanoate (n-C8:0) -> AMP + Octanoyl-CoA (n-C8:0CoA) + Diphosphate in the cytosol. Fatty-acid--CoA ligase (octanoate) (EC 6.2.1.3), no gene assigned.

Teichoic acid biosynthesis
- CTP + Glycerol 3-phosphate + H+ -> Diphosphate + CDPglycerol in the cytosol. Glycerol-3-phosphate cytidylyltransferase (EC 2.7.7.39), encoded by BAJ70070_1.

Glucan Metabolism
- 3 H2O + Beta-1,3/1,4-glucan (Barley, n=4, Glc beta1->3,4 Glc) -> 4 D-Glucose in the cytosol. Glucan hydrolysis by beta-1,4- and beta-1,3 glucosidase, encoded by BAJ68223_1.
- 5 H2O + Beta-1,3/1,4-glucan (Barley, n=6, Glc beta1->3,4 Glc) -> 6 D-Glucose in the cytosol. Glucan hydrolysis by beta-1,4- and beta-1,3 glucosidase, encoded by BAJ68223_1.

DGLU transport
- H+ [extracellular space] + D-Glutamate [extracellular space] -> D-Glutamate [cytosol] + H+ [cytosol]. D glutamate transport in via proton symport, no gene assigned.

Glyoxylate Metabolism
- ATP + (R)-Glycerate -> 3-Phospho-D-glycerate + ADP + H+ in the cytosol. Glycerate kinase (EC 2.7.1.31), encoded by BAJ69117_1.

Glycogen Metabolism
- 1124 H2O + Glycogen (n=1500 repeat units) (glc alpha 1,4/6 glc) -> 750 D-Glucose + 375 Maltose in the extracellular space. Glycogen hydrolysis by samylases, encoded by BAJ67880_1.

Nitrogen metabolism
- CO2 + H2O <-> Carbonic acid in the cytosol. Carboxylic acid dissociation, encoded by BAJ67629_1.
- 3 Ubiquinol-8 [cytosol] + 2 H+ [periplasm] + Nitrite [periplasm] -> 3 Ubiquinone-8 [cytosol] + 2 H2O [periplasm] + Ammonium [periplasm]. Nitrite Reductase (Ubiquinole-8, periplasm), no gene assigned.

Butanoate metabolism
- CO2 + H2O <-> H+ + Bicarbonate in the cytosol. HCO3 equilibration reaction (EC 4.2.1.1), encoded by BAJ67629_1 (can also be spontaneous).

Tyrosine metabolism
- 2-Hydroxyhepta-2-4-dienedioate <-> 2-Oxohept-3-ene-1,7-dioate in the cytosol. 2-hydroxyhepta-2,4-diene-1,7-dioate isomerase, encoded by BAJ70023_1.

Glycine, serine, alanine, and threonine metabolism
- L-Homoserine + NAD+ <-> L-Aspartate 4-semialdehyde + H+ + NADH in the cytosol. HSDx (EC 1.1.1.3), encoded by BAJ69968_1.
- L-Threonine -> Acetaldehyde + Glycine in the cytosol. Threonine aldolase (EC 4.1.2.5), encoded by BAJ69585_1.

Central Metabolism
- Butanoyl-CoA <-> Isobutyryl-CoA in the cytosol. Isobutyryl-CoA mutase (EC 5.4.99.13), no gene assigned.

Laminarine Metabolism
- H2O + Laminaribiose -> 2 D-Glucose in the cytosol. Laminaribiase, encoded by BAJ68223_1.

Vitamins and Cofactor Biosynthesis
- 2-C-methyl-D-erythritol 2,4-cyclodiphosphate + H+ + Ferredoxin (reduced form 4:2) -> 1-hydroxy-2-methyl-2-(E)-butenyl 4-diphosphate + H2O + Ferredoxin (oxidized form 4:2) in the cytosol. 2C-methyl-D-erythritol 2,4 cyclodiphosphate dehydratase, encoded by BAJ68387_1.
- D-4'-Phosphopantothenate + CTP + L-Cysteine -> N-((R)-4-Phosphopantothenoyl)-L-cysteine + CDP + H+ + Phosphate in the cytosol. Phosphopantothenate-cysteine ligase (EC 6.3.2.5), encoded by BAJ69666_1.

Photosynthesis
- H+ + NADPH + 0.5 O2 -> H2O + NADP+ in the cytosol. Mehler reaction (EC 1.6.3.2), encoded by BAJ69688_1.

Inositol phosphate metabolism
- D-Glucose 6-phosphate -> 1D-myo-Inositol 1-phosphate in the cytosol. Myo Inositol 1 phosphate synthase (EC 5.5.1.4), no gene assigned.

Nicotinate and nicotinamide metabolism
- H+ + Nicotinate + 5-Phospho-alpha-D-ribose 1-diphosphate -> Nicotinate D-ribonucleotide + Diphosphate in the cytosol. NAPRTase (EC 2.4.2.11), encoded by BAJ68010_1.

Biomass and maintenance functions
- ATP + H2O -> ADP + H+ + Phosphate in the cytosol. Nucleoside-triphosphatase (ATP) (EC 3.6.4.9), encoded by BAJ67739_1 or BAJ68401_1.
- ATP + H2O -> ADP + H+ + Phosphate in the cytosol. ATP maintenance requirement (EC 3.6.1.15, 3.6.1.3, 3.6.1.5), spontaneous (no gene).

Amino Acid Metabolism
- Glyceraldehyde 3-phosphate + L-Glutamine + Alpha-D-Ribose 5-phosphate -> L-Glutamate + H+ + 3 H2O + Phosphate + Pyridoxal 5'-phosphate in the cytosol. Pyridoxal-5-phosphate synthase, encoded by BAJ69645_1 and BAJ69646_1.
- N2-Acetyl-L-ornithine + L-Glutamate <-> N-Acetyl-L-glutamate + Ornithine in the cytosol. Ornithine transacetylase (EC 2.3.1.35), encoded by BAJ68362_1 or BAJ69525_1.

TCA cycle
- ATP + Bicarbonate + Pyruvate -> ADP + H+ + Oxaloacetate + Phosphate in the cytosol. Pyruvate carboxylase (EC 6.4.1.1), encoded by BAJ68577_1.
- NAD+ + Dihydrolipoamide -> H+ + NADH + Lipoamide in the cytosol. Pyruvate dehydrogenase (dihydrolipoamide dehydrogenase) reversible (EC 1.8.1.4), encoded by BAJ69536_1.

Gluconeogenesis
- H+ + Pyruvate + Lipoamide -> CO2 + S-Acetyldihydrolipoamide in the cytosol. Pyruvate dehydrogenase (lipoamide) (EC 1.2.4.1), no gene assigned.
- CoA + S-Acetyldihydrolipoamide <-> Acetyl-CoA + Dihydrolipoamide in the cytosol. Pyruvate dehydrogenase (dihydrolipoamide) reversible (EC 2.3.1.12), no gene assigned.

Respiration
- ATP + Diphosphate -> ADP + Inorganic triphosphate in the cytosol. Polyphosphate kinase, encoded by BAJ68318_1 or BAJ69981_1.
- ATP + Phosphate -> ADP + Diphosphate in the cytosol. Polyphosphate kinase, encoded by BAJ68318_1.

Nucleotides and nucleic acids
- ATP + 2-(Formamido)-N1-(5-phospho-D-ribosyl)acetamidine -> ADP + 5-amino-1-(5-phospho-D-ribosyl)imidazole + H+ + Phosphate in the cytosol. Phosphoribosylaminoimidazole synthetase (EC 6.3.3.1), encoded by BAJ69609_1.

Raffinose Metabolism
- H2O + Raffinose -> D-Fructose + Melibiose in the cytosol. Raffinose hydrolyzing enzyme (EC 3.2.1.26), encoded by BAJ68394_1 or BAJ69710_1.

Alternate Carbon source
- H2O + Raffinose -> D-Fructose + Melibiose in the periplasm. Raffinose hydrolase (EC 3.2.1.26), encoded by BAJ68394_1.

Fructose and mannose metabolism
- NAD+ + D-Sorbitol -> D-Fructose + H+ + NADH in the cytosol. D sorbitol dehydrogenase  D fructose producing (EC 1.1.1.15), encoded by BAJ69562_1.

Glycogen and sucrose metabolism
- D-Fructose 6-phosphate + UDPglucose -> H+ + Sucrose 6-phosphate + UDP in the cytosol. Sucrose phosphate synthase (EC 2.4.1.14), no gene assigned.

Glyoxylate and dicarboxylate metabolism
- Glyoxylate + L-Serine <-> Glycine + Hydroxypyruvate in the cytosol. Serine-glyoxilate aminotransferase (EC 2.6.1.45), no gene assigned.

Oxidoreduction of electron transfer metabolites
- H+ + NADPH + Succinyl-CoA <-> CoA + NADP+ + Succinic semialdehyde in the cytosol. Succinyl-coA reductase (NADPH) (EC 1.2.1.76), no gene assigned.

Phosphate and sulfur
- 4 H+ + 3 NADPH + Sulfite -> 3 H2O + Hydrogen sulfide + 3 NADP+ in the cytosol. Sulfite reductase  NADPH2 (EC 1.8.1.2), encoded by BAJ68092_1.

Sulfur metabolism
- 3 Menaquinol 8 [cytosol] + 2 H+ [periplasm] + Sulfite [periplasm] -> 3 Menaquinone 8 [cytosol] + 3 H2O [periplasm] + Hydrogen sulfide [periplasm]. Sulfite reductase (menaquinol) periplasmic, no gene assigned.
- 2 Reduced glutathione + Thiosulfate <-> Oxidized glutathione + Hydrogen sulfide + Sulfite in the cytosol. Thiosulfate Reductase (EC 2.8.1.3), no gene assigned.

Cell wall biosynthesis
- 2 H2O + UDP-N-acetyl-D-glucosamine -> N-Acetyl-D-glucosamine + 2 H+ + Phosphate + UMP in the cytosol. Tag O reaction for initiation of teichoic acid, no gene assigned.

Cofactor and Prosthetic Group Metabolism
- Hydrogen peroxide + Reduced thioredoxin -> 2 H2O + Oxidized thioredoxin in the cytosol. Hydrogen peroxide reductase (thioredoxin) (EC 1.11.1.16), encoded by BAJ69102_1 and BAJ69732_1.

ATP-driven transport
- ATP [cytosol] + H2O [cytosol] + L-Threonine [extracellular space] -> ADP [cytosol] + H+ [cytosol] + Phosphate [cytosol] + L-Threonine [cytosol]. L-threonine transport via ABC system, encoded by BAJ68174_1 and BAJ68175_1 and BAJ68176_1 and BAJ68177_1 and BAJ68178_1.

Nucleotide interconversion
- DUMP + Reduced FMN + 5,10-Methylenetetrahydrofolate -> DTMP + FMN + 5,6,7,8-Tetrahydrofolate in the cytosol. TMDSf (EC 2.1.1.45), no gene assigned.

Thiamine metabolism
- H2O + Thiamin -> 4-Amino-5-hydroxymethyl-2-methylpyrimidine + 4-Methyl-5-(2-hydroxyethyl)-thiazole + H+ in the cytosol. Thiaminase (EC 3.5.99.2), encoded by BAJ69089_1.

Tryptophan metabolism
- 2-Oxoglutarate + L-Tryptophan <-> L-Glutamate + Indolepyruvate in the cytosol. Tryptophan transaminase (EC 2.6.1.27), encoded by BAJ68530_1 or BAJ69644_1.